Phosphatidate phosphatase LPIN1 (gene LPIN1, UniProt Q14693, HMDBP11805, locus 2p25.1); also called Lipin-1 (part 58 of 86)

Organism: Homo sapiens

Pathways
De Novo Triacylglycerol Biosynthesis TG(22:1(13Z)/22:6(4Z,7Z,10Z,13Z,16Z,19Z)/18:4(6Z,9Z,12Z,15Z)) (SMP23772); De Novo Triacylglycerol Biosynthesis TG(22:1(13Z)/22:6(4Z,7Z,10Z,13Z,16Z,19Z)/20:2(11Z,14Z)) (SMP36907); De Novo Triacylglycerol Biosynthesis TG(22:1(13Z)/22:6(4Z,7Z,10Z,13Z,16Z,19Z)/20:3(8Z,11Z,14Z)) (SMP36908); De Novo Triacylglycerol Biosynthesis TG(22:1(13Z)/22:6(4Z,7Z,10Z,13Z,16Z,19Z)/20:4(5Z,8Z,11Z,14Z)) (SMP23767); De Novo Triacylglycerol Biosynthesis TG(22:1(13Z)/22:6(4Z,7Z,10Z,13Z,16Z,19Z)/20:4(8Z,11Z,14Z,17Z)) (SMP23773); De Novo Triacylglycerol Biosynthesis TG(22:1(13Z)/22:6(4Z,7Z,10Z,13Z,16Z,19Z)/20:5(5Z,8Z,11Z,14Z,17Z)) (SMP23774); De Novo Triacylglycerol Biosynthesis TG(22:1(13Z)/22:6(4Z,7Z,10Z,13Z,16Z,19Z)/22:1(13Z)) (SMP23763); De Novo Triacylglycerol Biosynthesis TG(22:1(13Z)/22:6(4Z,7Z,10Z,13Z,16Z,19Z)/22:2(13Z,16Z)) (SMP23768); De Novo Triacylglycerol Biosynthesis TG(22:1(13Z)/22:6(4Z,7Z,10Z,13Z,16Z,19Z)/22:4(7Z,10Z,13Z,16Z)) (SMP23769); De Novo Triacylglycerol Biosynthesis TG(22:1(13Z)/22:6(4Z,7Z,10Z,13Z,16Z,19Z)/22:5(4Z,7Z,10Z,13Z,16Z)) (SMP23770); De Novo Triacylglycerol Biosynthesis TG(22:1(13Z)/22:6(4Z,7Z,10Z,13Z,16Z,19Z)/22:5(7Z,10Z,13Z,16Z,19Z)) (SMP23775); De Novo Triacylglycerol Biosynthesis TG(22:1(13Z)/22:6(4Z,7Z,10Z,13Z,16Z,19Z)/22:6(4Z,7Z,10Z,13Z,16Z,19Z)) (SMP23776); De Novo Triacylglycerol Biosynthesis TG(22:1(13Z)/22:6(4Z,7Z,10Z,13Z,16Z,19Z)/24:1(15Z)) (SMP23764); De Novo Triacylglycerol Biosynthesis TG(22:1(13Z)/24:0/18:2(9Z,12Z)) (SMP23485); De Novo Triacylglycerol Biosynthesis TG(22:1(13Z)/24:0/18:3(6Z,9Z,12Z)) (SMP23486); De Novo Triacylglycerol Biosynthesis TG(22:1(13Z)/24:0/18:3(9Z,12Z,15Z)) (SMP23491); De Novo Triacylglycerol Biosynthesis TG(22:1(13Z)/24:0/18:4(6Z,9Z,12Z,15Z)) (SMP23492); De Novo Triacylglycerol Biosynthesis TG(22:1(13Z)/24:0/20:2(11Z,14Z)) (SMP36909); De Novo Triacylglycerol Biosynthesis TG(22:1(13Z)/24:0/20:3(8Z,11Z,14Z)) (SMP36910); De Novo Triacylglycerol Biosynthesis TG(22:1(13Z)/24:0/20:4(5Z,8Z,11Z,14Z)) (SMP23487); De Novo Triacylglycerol Biosynthesis TG(22:1(13Z)/24:0/20:4(8Z,11Z,14Z,17Z)) (SMP23493); De Novo Triacylglycerol Biosynthesis TG(22:1(13Z)/24:0/20:5(5Z,8Z,11Z,14Z,17Z)) (SMP23494); De Novo Triacylglycerol Biosynthesis TG(22:1(13Z)/24:0/22:1(13Z)) (SMP23483); De Novo Triacylglycerol Biosynthesis TG(22:1(13Z)/24:0/22:2(13Z,16Z)) (SMP23488); De Novo Triacylglycerol Biosynthesis TG(22:1(13Z)/24:0/22:4(7Z,10Z,13Z,16Z)) (SMP23489); De Novo Triacylglycerol Biosynthesis TG(22:1(13Z)/24:0/22:5(4Z,7Z,10Z,13Z,16Z)) (SMP23490); De Novo Triacylglycerol Biosynthesis TG(22:1(13Z)/24:0/22:5(7Z,10Z,13Z,16Z,19Z)) (SMP23495); De Novo Triacylglycerol Biosynthesis TG(22:1(13Z)/24:0/22:6(4Z,7Z,10Z,13Z,16Z,19Z)) (SMP23496); De Novo Triacylglycerol Biosynthesis TG(22:1(13Z)/24:0/24:1(15Z)) (SMP23484); De Novo Triacylglycerol Biosynthesis TG(22:1(13Z)/24:1(15Z)/18:2(9Z,12Z)) (SMP23597); De Novo Triacylglycerol Biosynthesis TG(22:1(13Z)/24:1(15Z)/18:3(6Z,9Z,12Z)) (SMP23598); De Novo Triacylglycerol Biosynthesis TG(22:1(13Z)/24:1(15Z)/18:3(9Z,12Z,15Z)) (SMP23603); De Novo Triacylglycerol Biosynthesis TG(22:1(13Z)/24:1(15Z)/18:4(6Z,9Z,12Z,15Z)) (SMP23604); De Novo Triacylglycerol Biosynthesis TG(22:1(13Z)/24:1(15Z)/20:2(11Z,14Z)) (SMP36911); De Novo Triacylglycerol Biosynthesis TG(22:1(13Z)/24:1(15Z)/20:3(8Z,11Z,14Z)) (SMP36912); De Novo Triacylglycerol Biosynthesis TG(22:1(13Z)/24:1(15Z)/20:4(5Z,8Z,11Z,14Z)) (SMP23599); De Novo Triacylglycerol Biosynthesis TG(22:1(13Z)/24:1(15Z)/20:4(8Z,11Z,14Z,17Z)) (SMP23605); De Novo Triacylglycerol Biosynthesis TG(22:1(13Z)/24:1(15Z)/20:5(5Z,8Z,11Z,14Z,17Z)) (SMP23606); De Novo Triacylglycerol Biosynthesis TG(22:1(13Z)/24:1(15Z)/22:1(13Z)) (SMP23595); De Novo Triacylglycerol Biosynthesis TG(22:1(13Z)/24:1(15Z)/22:2(13Z,16Z)) (SMP23600); De Novo Triacylglycerol Biosynthesis TG(22:1(13Z)/24:1(15Z)/22:4(7Z,10Z,13Z,16Z)) (SMP23601); De Novo Triacylglycerol Biosynthesis TG(22:1(13Z)/24:1(15Z)/22:5(4Z,7Z,10Z,13Z,16Z)) (SMP23602); De Novo Triacylglycerol Biosynthesis TG(22:1(13Z)/24:1(15Z)/22:5(7Z,10Z,13Z,16Z,19Z)) (SMP23607); De Novo Triacylglycerol Biosynthesis TG(22:1(13Z)/24:1(15Z)/22:6(4Z,7Z,10Z,13Z,16Z,19Z)) (SMP23608); De Novo Triacylglycerol Biosynthesis TG(22:1(13Z)/24:1(15Z)/24:1(15Z)) (SMP23596); De Novo Triacylglycerol Biosynthesis TG(22:2(13Z,16Z)/14:0/18:3(9Z,12Z,15Z)) (SMP24978); De Novo Triacylglycerol Biosynthesis TG(22:2(13Z,16Z)/14:0/18:4(6Z,9Z,12Z,15Z)) (SMP24979); De Novo Triacylglycerol Biosynthesis TG(22:2(13Z,16Z)/14:0/20:4(8Z,11Z,14Z,17Z)) (SMP24980); De Novo Triacylglycerol Biosynthesis TG(22:2(13Z,16Z)/14:0/20:5(5Z,8Z,11Z,14Z,17Z)) (SMP24981); De Novo Triacylglycerol Biosynthesis TG(22:2(13Z,16Z)/14:0/22:2(13Z,16Z)) (SMP24975); De Novo Triacylglycerol Biosynthesis TG(22:2(13Z,16Z)/14:0/22:4(7Z,10Z,13Z,16Z)) (SMP24976); De Novo Triacylglycerol Biosynthesis TG(22:2(13Z,16Z)/14:0/22:5(4Z,7Z,10Z,13Z,16Z)) (SMP24977); De Novo Triacylglycerol Biosynthesis TG(22:2(13Z,16Z)/14:0/22:5(7Z,10Z,13Z,16Z,19Z)) (SMP24982); De Novo Triacylglycerol Biosynthesis TG(22:2(13Z,16Z)/14:0/22:6(4Z,7Z,10Z,13Z,16Z,19Z)) (SMP24983); De Novo Triacylglycerol Biosynthesis TG(22:2(13Z,16Z)/14:1(9Z)/18:3(9Z,12Z,15Z)) (SMP25041); De Novo Triacylglycerol Biosynthesis TG(22:2(13Z,16Z)/14:1(9Z)/18:4(6Z,9Z,12Z,15Z)) (SMP25042); De Novo Triacylglycerol Biosynthesis TG(22:2(13Z,16Z)/14:1(9Z)/20:4(8Z,11Z,14Z,17Z)) (SMP25043); De Novo Triacylglycerol Biosynthesis TG(22:2(13Z,16Z)/14:1(9Z)/20:5(5Z,8Z,11Z,14Z,17Z)) (SMP25044); De Novo Triacylglycerol Biosynthesis TG(22:2(13Z,16Z)/14:1(9Z)/22:2(13Z,16Z)) (SMP25038); De Novo Triacylglycerol Biosynthesis TG(22:2(13Z,16Z)/14:1(9Z)/22:4(7Z,10Z,13Z,16Z)) (SMP25039); De Novo Triacylglycerol Biosynthesis TG(22:2(13Z,16Z)/14:1(9Z)/22:5(4Z,7Z,10Z,13Z,16Z)) (SMP25040); De Novo Triacylglycerol Biosynthesis TG(22:2(13Z,16Z)/14:1(9Z)/22:5(7Z,10Z,13Z,16Z,19Z)) (SMP25045); De Novo Triacylglycerol Biosynthesis TG(22:2(13Z,16Z)/14:1(9Z)/22:6(4Z,7Z,10Z,13Z,16Z,19Z)) (SMP25046); De Novo Triacylglycerol Biosynthesis TG(22:2(13Z,16Z)/15:0/18:3(9Z,12Z,15Z)) (SMP24987); De Novo Triacylglycerol Biosynthesis TG(22:2(13Z,16Z)/15:0/18:4(6Z,9Z,12Z,15Z)) (SMP24988); De Novo Triacylglycerol Biosynthesis TG(22:2(13Z,16Z)/15:0/20:4(8Z,11Z,14Z,17Z)) (SMP24989); De Novo Triacylglycerol Biosynthesis TG(22:2(13Z,16Z)/15:0/20:5(5Z,8Z,11Z,14Z,17Z)) (SMP24990); De Novo Triacylglycerol Biosynthesis TG(22:2(13Z,16Z)/15:0/22:2(13Z,16Z)) (SMP24984); De Novo Triacylglycerol Biosynthesis TG(22:2(13Z,16Z)/15:0/22:4(7Z,10Z,13Z,16Z)) (SMP24985); De Novo Triacylglycerol Biosynthesis TG(22:2(13Z,16Z)/15:0/22:5(4Z,7Z,10Z,13Z,16Z)) (SMP24986); De Novo Triacylglycerol Biosynthesis TG(22:2(13Z,16Z)/15:0/22:5(7Z,10Z,13Z,16Z,19Z)) (SMP24991); De Novo Triacylglycerol Biosynthesis TG(22:2(13Z,16Z)/15:0/22:6(4Z,7Z,10Z,13Z,16Z,19Z)) (SMP24992); De Novo Triacylglycerol Biosynthesis TG(22:2(13Z,16Z)/16:0/18:3(9Z,12Z,15Z)) (SMP24996); De Novo Triacylglycerol Biosynthesis TG(22:2(13Z,16Z)/16:0/18:4(6Z,9Z,12Z,15Z)) (SMP24997); De Novo Triacylglycerol Biosynthesis TG(22:2(13Z,16Z)/16:0/20:4(8Z,11Z,14Z,17Z)) (SMP24998); De Novo Triacylglycerol Biosynthesis TG(22:2(13Z,16Z)/16:0/20:5(5Z,8Z,11Z,14Z,17Z)) (SMP24999); De Novo Triacylglycerol Biosynthesis TG(22:2(13Z,16Z)/16:0/22:2(13Z,16Z)) (SMP24993); De Novo Triacylglycerol Biosynthesis TG(22:2(13Z,16Z)/16:0/22:4(7Z,10Z,13Z,16Z)) (SMP24994); De Novo Triacylglycerol Biosynthesis TG(22:2(13Z,16Z)/16:0/22:5(4Z,7Z,10Z,13Z,16Z)) (SMP24995); De Novo Triacylglycerol Biosynthesis TG(22:2(13Z,16Z)/16:0/22:5(7Z,10Z,13Z,16Z,19Z)) (SMP25000); De Novo Triacylglycerol Biosynthesis TG(22:2(13Z,16Z)/16:0/22:6(4Z,7Z,10Z,13Z,16Z,19Z)) (SMP25001); De Novo Triacylglycerol Biosynthesis TG(22:2(13Z,16Z)/16:1(9Z)/18:3(9Z,12Z,15Z)) (SMP25050); De Novo Triacylglycerol Biosynthesis TG(22:2(13Z,16Z)/16:1(9Z)/18:4(6Z,9Z,12Z,15Z)) (SMP25051); De Novo Triacylglycerol Biosynthesis TG(22:2(13Z,16Z)/16:1(9Z)/20:4(8Z,11Z,14Z,17Z)) (SMP25052); De Novo Triacylglycerol Biosynthesis TG(22:2(13Z,16Z)/16:1(9Z)/20:5(5Z,8Z,11Z,14Z,17Z)) (SMP25053); De Novo Triacylglycerol Biosynthesis TG(22:2(13Z,16Z)/16:1(9Z)/22:2(13Z,16Z)) (SMP25047); De Novo Triacylglycerol Biosynthesis TG(22:2(13Z,16Z)/16:1(9Z)/22:4(7Z,10Z,13Z,16Z)) (SMP25048); De Novo Triacylglycerol Biosynthesis TG(22:2(13Z,16Z)/16:1(9Z)/22:5(4Z,7Z,10Z,13Z,16Z)) (SMP25049); De Novo Triacylglycerol Biosynthesis TG(22:2(13Z,16Z)/16:1(9Z)/22:5(7Z,10Z,13Z,16Z,19Z)) (SMP25054); De Novo Triacylglycerol Biosynthesis TG(22:2(13Z,16Z)/16:1(9Z)/22:6(4Z,7Z,10Z,13Z,16Z,19Z)) (SMP25055); De Novo Triacylglycerol Biosynthesis TG(22:2(13Z,16Z)/18:0/18:3(9Z,12Z,15Z)) (SMP25005); De Novo Triacylglycerol Biosynthesis TG(22:2(13Z,16Z)/18:0/18:4(6Z,9Z,12Z,15Z)) (SMP25006); De Novo Triacylglycerol Biosynthesis TG(22:2(13Z,16Z)/18:0/20:4(8Z,11Z,14Z,17Z)) (SMP25007); De Novo Triacylglycerol Biosynthesis TG(22:2(13Z,16Z)/18:0/20:5(5Z,8Z,11Z,14Z,17Z)) (SMP25008); De Novo Triacylglycerol Biosynthesis TG(22:2(13Z,16Z)/18:0/22:2(13Z,16Z)) (SMP25002); De Novo Triacylglycerol Biosynthesis TG(22:2(13Z,16Z)/18:0/22:4(7Z,10Z,13Z,16Z)) (SMP25003); De Novo Triacylglycerol Biosynthesis TG(22:2(13Z,16Z)/18:0/22:5(4Z,7Z,10Z,13Z,16Z)) (SMP25004); De Novo Triacylglycerol Biosynthesis TG(22:2(13Z,16Z)/18:0/22:5(7Z,10Z,13Z,16Z,19Z)) (SMP25009); De Novo Triacylglycerol Biosynthesis TG(22:2(13Z,16Z)/18:0/22:6(4Z,7Z,10Z,13Z,16Z,19Z)) (SMP25010); De Novo Triacylglycerol Biosynthesis TG(22:2(13Z,16Z)/18:1(11Z)/18:3(9Z,12Z,15Z)) (SMP25059); De Novo Triacylglycerol Biosynthesis TG(22:2(13Z,16Z)/18:1(11Z)/18:4(6Z,9Z,12Z,15Z)) (SMP25060); De Novo Triacylglycerol Biosynthesis TG(22:2(13Z,16Z)/18:1(11Z)/20:4(8Z,11Z,14Z,17Z)) (SMP25061); De Novo Triacylglycerol Biosynthesis TG(22:2(13Z,16Z)/18:1(11Z)/20:5(5Z,8Z,11Z,14Z,17Z)) (SMP25062); De Novo Triacylglycerol Biosynthesis TG(22:2(13Z,16Z)/18:1(11Z)/22:2(13Z,16Z)) (SMP25056); De Novo Triacylglycerol Biosynthesis TG(22:2(13Z,16Z)/18:1(11Z)/22:4(7Z,10Z,13Z,16Z)) (SMP25057); De Novo Triacylglycerol Biosynthesis TG(22:2(13Z,16Z)/18:1(11Z)/22:5(4Z,7Z,10Z,13Z,16Z)) (SMP25058); De Novo Triacylglycerol Biosynthesis TG(22:2(13Z,16Z)/18:1(11Z)/22:5(7Z,10Z,13Z,16Z,19Z)) (SMP25063); De Novo Triacylglycerol Biosynthesis TG(22:2(13Z,16Z)/18:1(11Z)/22:6(4Z,7Z,10Z,13Z,16Z,19Z)) (SMP25064); De Novo Triacylglycerol Biosynthesis TG(22:2(13Z,16Z)/18:1(9Z)/18:3(9Z,12Z,15Z)) (SMP25068); De Novo Triacylglycerol Biosynthesis TG(22:2(13Z,16Z)/18:1(9Z)/18:4(6Z,9Z,12Z,15Z)) (SMP25069); De Novo Triacylglycerol Biosynthesis TG(22:2(13Z,16Z)/18:1(9Z)/20:4(8Z,11Z,14Z,17Z)) (SMP25070); De Novo Triacylglycerol Biosynthesis TG(22:2(13Z,16Z)/18:1(9Z)/20:5(5Z,8Z,11Z,14Z,17Z)) (SMP25071); De Novo Triacylglycerol Biosynthesis TG(22:2(13Z,16Z)/18:1(9Z)/22:2(13Z,16Z)) (SMP25065); De Novo Triacylglycerol Biosynthesis TG(22:2(13Z,16Z)/18:1(9Z)/22:4(7Z,10Z,13Z,16Z)) (SMP25066); De Novo Triacylglycerol Biosynthesis TG(22:2(13Z,16Z)/18:1(9Z)/22:5(4Z,7Z,10Z,13Z,16Z)) (SMP25067); De Novo Triacylglycerol Biosynthesis TG(22:2(13Z,16Z)/18:1(9Z)/22:5(7Z,10Z,13Z,16Z,19Z)) (SMP25072); De Novo Triacylglycerol Biosynthesis TG(22:2(13Z,16Z)/18:1(9Z)/22:6(4Z,7Z,10Z,13Z,16Z,19Z)) (SMP25073); De Novo Triacylglycerol Biosynthesis TG(22:2(13Z,16Z)/18:2(9Z,12Z)/18:3(9Z,12Z,15Z)) (SMP25114); De Novo Triacylglycerol Biosynthesis TG(22:2(13Z,16Z)/18:2(9Z,12Z)/18:4(6Z,9Z,12Z,15Z)) (SMP25115); De Novo Triacylglycerol Biosynthesis TG(22:2(13Z,16Z)/18:2(9Z,12Z)/20:4(8Z,11Z,14Z,17Z)) (SMP25116); De Novo Triacylglycerol Biosynthesis TG(22:2(13Z,16Z)/18:2(9Z,12Z)/20:5(5Z,8Z,11Z,14Z,17Z)) (SMP25117); De Novo Triacylglycerol Biosynthesis TG(22:2(13Z,16Z)/18:2(9Z,12Z)/22:2(13Z,16Z)) (SMP25111); De Novo Triacylglycerol Biosynthesis TG(22:2(13Z,16Z)/18:2(9Z,12Z)/22:4(7Z,10Z,13Z,16Z)) (SMP25112); De Novo Triacylglycerol Biosynthesis TG(22:2(13Z,16Z)/18:2(9Z,12Z)/22:5(4Z,7Z,10Z,13Z,16Z)) (SMP25113); De Novo Triacylglycerol Biosynthesis TG(22:2(13Z,16Z)/18:2(9Z,12Z)/22:5(7Z,10Z,13Z,16Z,19Z)) (SMP25118); De Novo Triacylglycerol Biosynthesis TG(22:2(13Z,16Z)/18:2(9Z,12Z)/22:6(4Z,7Z,10Z,13Z,16Z,19Z)) (SMP25119); De Novo Triacylglycerol Biosynthesis TG(22:2(13Z,16Z)/18:3(6Z,9Z,12Z)/18:3(9Z,12Z,15Z)) (SMP25123); De Novo Triacylglycerol Biosynthesis TG(22:2(13Z,16Z)/18:3(6Z,9Z,12Z)/18:4(6Z,9Z,12Z,15Z)) (SMP25124); De Novo Triacylglycerol Biosynthesis TG(22:2(13Z,16Z)/18:3(6Z,9Z,12Z)/20:4(8Z,11Z,14Z,17Z)) (SMP25125); De Novo Triacylglycerol Biosynthesis TG(22:2(13Z,16Z)/18:3(6Z,9Z,12Z)/20:5(5Z,8Z,11Z,14Z,17Z)) (SMP25126); De Novo Triacylglycerol Biosynthesis TG(22:2(13Z,16Z)/18:3(6Z,9Z,12Z)/22:2(13Z,16Z)) (SMP25120); De Novo Triacylglycerol Biosynthesis TG(22:2(13Z,16Z)/18:3(6Z,9Z,12Z)/22:4(7Z,10Z,13Z,16Z)) (SMP25121); De Novo Triacylglycerol Biosynthesis TG(22:2(13Z,16Z)/18:3(6Z,9Z,12Z)/22:5(4Z,7Z,10Z,13Z,16Z)) (SMP25122); De Novo Triacylglycerol Biosynthesis TG(22:2(13Z,16Z)/18:3(6Z,9Z,12Z)/22:5(7Z,10Z,13Z,16Z,19Z)) (SMP25127); De Novo Triacylglycerol Biosynthesis TG(22:2(13Z,16Z)/18:3(6Z,9Z,12Z)/22:6(4Z,7Z,10Z,13Z,16Z,19Z)) (SMP25128); De Novo Triacylglycerol Biosynthesis TG(22:2(13Z,16Z)/18:3(9Z,12Z,15Z)/18:3(9Z,12Z,15Z)) (SMP25168); De Novo Triacylglycerol Biosynthesis TG(22:2(13Z,16Z)/18:3(9Z,12Z,15Z)/18:4(6Z,9Z,12Z,15Z)) (SMP25169); De Novo Triacylglycerol Biosynthesis TG(22:2(13Z,16Z)/18:3(9Z,12Z,15Z)/20:4(8Z,11Z,14Z,17Z)) (SMP25170); De Novo Triacylglycerol Biosynthesis TG(22:2(13Z,16Z)/18:3(9Z,12Z,15Z)/20:5(5Z,8Z,11Z,14Z,17Z)) (SMP25171); De Novo Triacylglycerol Biosynthesis TG(22:2(13Z,16Z)/18:3(9Z,12Z,15Z)/22:2(13Z,16Z)) (SMP25165); De Novo Triacylglycerol Biosynthesis TG(22:2(13Z,16Z)/18:3(9Z,12Z,15Z)/22:4(7Z,10Z,13Z,16Z)) (SMP25166); De Novo Triacylglycerol Biosynthesis TG(22:2(13Z,16Z)/18:3(9Z,12Z,15Z)/22:5(4Z,7Z,10Z,13Z,16Z)) (SMP25167); De Novo Triacylglycerol Biosynthesis TG(22:2(13Z,16Z)/18:3(9Z,12Z,15Z)/22:5(7Z,10Z,13Z,16Z,19Z)) (SMP25172); De Novo Triacylglycerol Biosynthesis TG(22:2(13Z,16Z)/18:3(9Z,12Z,15Z)/22:6(4Z,7Z,10Z,13Z,16Z,19Z)) (SMP25173); De Novo Triacylglycerol Biosynthesis TG(22:2(13Z,16Z)/18:4(6Z,9Z,12Z,15Z)/18:3(9Z,12Z,15Z)) (SMP25177); De Novo Triacylglycerol Biosynthesis TG(22:2(13Z,16Z)/18:4(6Z,9Z,12Z,15Z)/18:4(6Z,9Z,12Z,15Z)) (SMP25178); De Novo Triacylglycerol Biosynthesis TG(22:2(13Z,16Z)/18:4(6Z,9Z,12Z,15Z)/20:4(8Z,11Z,14Z,17Z)) (SMP25179); De Novo Triacylglycerol Biosynthesis TG(22:2(13Z,16Z)/18:4(6Z,9Z,12Z,15Z)/20:5(5Z,8Z,11Z,14Z,17Z)) (SMP25180); De Novo Triacylglycerol Biosynthesis TG(22:2(13Z,16Z)/18:4(6Z,9Z,12Z,15Z)/22:2(13Z,16Z)) (SMP25174); De Novo Triacylglycerol Biosynthesis TG(22:2(13Z,16Z)/18:4(6Z,9Z,12Z,15Z)/22:4(7Z,10Z,13Z,16Z)) (SMP25175); De Novo Triacylglycerol Biosynthesis TG(22:2(13Z,16Z)/18:4(6Z,9Z,12Z,15Z)/22:5(4Z,7Z,10Z,13Z,16Z)) (SMP25176); De Novo Triacylglycerol Biosynthesis TG(22:2(13Z,16Z)/18:4(6Z,9Z,12Z,15Z)/22:5(7Z,10Z,13Z,16Z,19Z)) (SMP25181); De Novo Triacylglycerol Biosynthesis TG(22:2(13Z,16Z)/18:4(6Z,9Z,12Z,15Z)/22:6(4Z,7Z,10Z,13Z,16Z,19Z)) (SMP25182); De Novo Triacylglycerol Biosynthesis TG(22:2(13Z,16Z)/20:0/18:3(9Z,12Z,15Z)) (SMP25014); De Novo Triacylglycerol Biosynthesis TG(22:2(13Z,16Z)/20:0/18:4(6Z,9Z,12Z,15Z)) (SMP25015); De Novo Triacylglycerol Biosynthesis TG(22:2(13Z,16Z)/20:0/20:4(8Z,11Z,14Z,17Z)) (SMP25016); De Novo Triacylglycerol Biosynthesis TG(22:2(13Z,16Z)/20:0/20:5(5Z,8Z,11Z,14Z,17Z)) (SMP25017); De Novo Triacylglycerol Biosynthesis TG(22:2(13Z,16Z)/20:0/22:2(13Z,16Z)) (SMP25011); De Novo Triacylglycerol Biosynthesis TG(22:2(13Z,16Z)/20:0/22:4(7Z,10Z,13Z,16Z)) (SMP25012); De Novo Triacylglycerol Biosynthesis TG(22:2(13Z,16Z)/20:0/22:5(4Z,7Z,10Z,13Z,16Z)) (SMP25013); De Novo Triacylglycerol Biosynthesis TG(22:2(13Z,16Z)/20:0/22:5(7Z,10Z,13Z,16Z,19Z)) (SMP25018); De Novo Triacylglycerol Biosynthesis TG(22:2(13Z,16Z)/20:0/22:6(4Z,7Z,10Z,13Z,16Z,19Z)) (SMP25019); De Novo Triacylglycerol Biosynthesis TG(22:2(13Z,16Z)/20:1(11Z)/18:3(9Z,12Z,15Z)) (SMP25077); De Novo Triacylglycerol Biosynthesis TG(22:2(13Z,16Z)/20:1(11Z)/18:4(6Z,9Z,12Z,15Z)) (SMP25078); De Novo Triacylglycerol Biosynthesis TG(22:2(13Z,16Z)/20:1(11Z)/20:4(8Z,11Z,14Z,17Z)) (SMP25079); De Novo Triacylglycerol Biosynthesis TG(22:2(13Z,16Z)/20:1(11Z)/20:5(5Z,8Z,11Z,14Z,17Z)) (SMP25081); De Novo Triacylglycerol Biosynthesis TG(22:2(13Z,16Z)/20:1(11Z)/22:2(13Z,16Z)) (SMP25074); De Novo Triacylglycerol Biosynthesis TG(22:2(13Z,16Z)/20:1(11Z)/22:4(7Z,10Z,13Z,16Z)) (SMP25075); De Novo Triacylglycerol Biosynthesis TG(22:2(13Z,16Z)/20:1(11Z)/22:5(4Z,7Z,10Z,13Z,16Z)) (SMP25076); De Novo Triacylglycerol Biosynthesis TG(22:2(13Z,16Z)/20:1(11Z)/22:5(7Z,10Z,13Z,16Z,19Z)) (SMP25082); De Novo Triacylglycerol Biosynthesis TG(22:2(13Z,16Z)/20:1(11Z)/22:6(4Z,7Z,10Z,13Z,16Z,19Z)) (SMP25083); De Novo Triacylglycerol Biosynthesis TG(22:2(13Z,16Z)/20:2(11Z,14Z)/18:3(9Z,12Z,15Z)) (SMP36913); De Novo Triacylglycerol Biosynthesis TG(22:2(13Z,16Z)/20:2(11Z,14Z)/18:4(6Z,9Z,12Z,15Z)) (SMP36914); De Novo Triacylglycerol Biosynthesis TG(22:2(13Z,16Z)/20:2(11Z,14Z)/20:4(8Z,11Z,14Z,17Z)) (SMP36915); De Novo Triacylglycerol Biosynthesis TG(22:2(13Z,16Z)/20:2(11Z,14Z)/20:5(5Z,8Z,11Z,14Z,17Z)) (SMP36916); De Novo Triacylglycerol Biosynthesis TG(22:2(13Z,16Z)/20:2(11Z,14Z)/22:2(13Z,16Z)) (SMP36917); De Novo Triacylglycerol Biosynthesis TG(22:2(13Z,16Z)/20:2(11Z,14Z)/22:4(7Z,10Z,13Z,16Z)) (SMP36918); De Novo Triacylglycerol Biosynthesis TG(22:2(13Z,16Z)/20:2(11Z,14Z)/22:5(4Z,7Z,10Z,13Z,16Z)) (SMP36919); De Novo Triacylglycerol Biosynthesis TG(22:2(13Z,16Z)/20:2(11Z,14Z)/22:5(7Z,10Z,13Z,16Z,19Z)) (SMP36920); De Novo Triacylglycerol Biosynthesis TG(22:2(13Z,16Z)/20:2(11Z,14Z)/22:6(4Z,7Z,10Z,13Z,16Z,19Z)) (SMP36921); De Novo Triacylglycerol Biosynthesis TG(22:2(13Z,16Z)/20:3(5Z,8Z,11Z)/18:3(9Z,12Z,15Z)) (SMP25087); De Novo Triacylglycerol Biosynthesis TG(22:2(13Z,16Z)/20:3(5Z,8Z,11Z)/18:4(6Z,9Z,12Z,15Z)) (SMP25088); De Novo Triacylglycerol Biosynthesis TG(22:2(13Z,16Z)/20:3(5Z,8Z,11Z)/20:4(8Z,11Z,14Z,17Z)) (SMP25089); De Novo Triacylglycerol Biosynthesis TG(22:2(13Z,16Z)/20:3(5Z,8Z,11Z)/20:5(5Z,8Z,11Z,14Z,17Z)) (SMP25090); De Novo Triacylglycerol Biosynthesis TG(22:2(13Z,16Z)/20:3(5Z,8Z,11Z)/22:2(13Z,16Z)) (SMP25084); De Novo Triacylglycerol Biosynthesis TG(22:2(13Z,16Z)/20:3(5Z,8Z,11Z)/22:4(7Z,10Z,13Z,16Z)) (SMP25085); De Novo Triacylglycerol Biosynthesis TG(22:2(13Z,16Z)/20:3(5Z,8Z,11Z)/22:5(4Z,7Z,10Z,13Z,16Z)) (SMP25086); De Novo Triacylglycerol Biosynthesis TG(22:2(13Z,16Z)/20:3(5Z,8Z,11Z)/22:5(7Z,10Z,13Z,16Z,19Z)) (SMP25091); De Novo Triacylglycerol Biosynthesis TG(22:2(13Z,16Z)/20:3(5Z,8Z,11Z)/22:6(4Z,7Z,10Z,13Z,16Z,19Z)) (SMP25092); De Novo Triacylglycerol Biosynthesis TG(22:2(13Z,16Z)/20:3(8Z,11Z,14Z)/18:3(9Z,12Z,15Z)) (SMP36922); De Novo Triacylglycerol Biosynthesis TG(22:2(13Z,16Z)/20:3(8Z,11Z,14Z)/18:4(6Z,9Z,12Z,15Z)) (SMP36923); De Novo Triacylglycerol Biosynthesis TG(22:2(13Z,16Z)/20:3(8Z,11Z,14Z)/20:4(8Z,11Z,14Z,17Z)) (SMP36924); De Novo Triacylglycerol Biosynthesis TG(22:2(13Z,16Z)/20:3(8Z,11Z,14Z)/20:5(5Z,8Z,11Z,14Z,17Z)) (SMP36925); De Novo Triacylglycerol Biosynthesis TG(22:2(13Z,16Z)/20:3(8Z,11Z,14Z)/22:2(13Z,16Z)) (SMP36926); De Novo Triacylglycerol Biosynthesis TG(22:2(13Z,16Z)/20:3(8Z,11Z,14Z)/22:4(7Z,10Z,13Z,16Z)) (SMP36927); De Novo Triacylglycerol Biosynthesis TG(22:2(13Z,16Z)/20:3(8Z,11Z,14Z)/22:5(4Z,7Z,10Z,13Z,16Z)) (SMP36928); De Novo Triacylglycerol Biosynthesis TG(22:2(13Z,16Z)/20:3(8Z,11Z,14Z)/22:5(7Z,10Z,13Z,16Z,19Z)) (SMP36929); De Novo Triacylglycerol Biosynthesis TG(22:2(13Z,16Z)/20:3(8Z,11Z,14Z)/22:6(4Z,7Z,10Z,13Z,16Z,19Z)) (SMP36930); De Novo Triacylglycerol Biosynthesis TG(22:2(13Z,16Z)/20:4(5Z,8Z,11Z,14Z)/18:3(9Z,12Z,15Z)) (SMP25132); De Novo Triacylglycerol Biosynthesis TG(22:2(13Z,16Z)/20:4(5Z,8Z,11Z,14Z)/18:4(6Z,9Z,12Z,15Z)) (SMP25133)